Organism: Escherichia coli
Category: Metabolic

Description
Phospholipids are membrane components in E. coli. The major phospholipids of E. coli are phosphatidylethanolamine, phosphatidylglycerol and cardiolipin. All phospholipids contain sn-glycerol-3-phosphate esterified with fatty acids at the sn-1 and sn-2 positions. The reaction starts from a glycerone phosphate (dihydroxyacetone phosphate) produced in glycolysis. The glycerone phosphate is transformed to a sn-glycerol 3-phosphate (glycerol 3 phosphate) by NADPH driven glycerol-3-phosphate dehydrogenase. Sn-glycerol 3-phosphate is transformed to a 1-acyl-sn-glycerol 3-phosphate(1-oleyl-2-lyso-phosphatidate , 1-palmitoylglycerol 3-phosphate , 1-stearoyl-sn-glycerol 3-phosphate). This can be achieve by a sn-glycerol-3-phosphate 1-0-acyltransferase that interacts either with a long-chain acyl-CoA or with an acyl-[acp]. The 1-acyl-sn-glycerol 3-phosphate is transformed into a 1,2-diacyl-sn-glycerol 3-phosphate through a 1-acylglycerol-3-phosphate O-acyltransferase. This compound is then converted into a CPD-diacylglycerol through a CTP (phosphatidate cytididyltransferase. CPD-diacylglycerol can be transformed either to a L-1-phosphatidylserine or a L-1-phosphatidylglycerol-phosphate through a phosphatidylserine synthase or a phosphatidylglycerophosphate synthase respectively. The L-1-phosphatidylserine transforms into L-1-phosphatidylethanolamine through a phosphatidylserine decarboxylase, o the other hand L-1-phosphatidylglycerol-phosphate gets transformed into a L-1-phosphatidyl-glycerol through a phosphatidylglycerophosphatase. These 2 products combines produce a cardiolipin and a ethanolamine. The L-1 phosphatidyl-glycerol can also interact with cardiolipin synthase resulting in a glycerol and a cardiolipin.

References
PMID 26443744

Pathway: Phospholipid Biosynthesis CL(10:0/20:1(11Z)/20:1(13Z)/22:1(11Z)) (PW757397)